cis-genanyl-CoA degradation in an organism or community that the file does not name
Subsystem of Oscillatoria-nigro-viridis (paromita98/RECONSTRUCTION-OF-GENOME-SCALE-METABOLIC-MODEL), a genome-scale metabolic model of an organism or community that the file does not name. It holds 4 reactions and 1 gene.

1. 3-hydroxy-3-(4-methylpent-3-en-1-yl)glutaryl-CoA acetate-lyase (7-methyl-3-oxooct-6-enoyl-CoA-forming), EC 4.1.3.4
   3-Hydroxy-3-(4-methylpent-3-en-1-yl)glutaryl-CoA ⇌ Acetate + 7-Methyl-3-oxo-6-octenoyl-CoA  (cytosol)

2. Acetate:CoA ligase (AMP-forming), EC 6.2.1.1
   ATP + CoA + Acetate → PPi + H+ + AMP + Acetyl-CoA  (cytosol)
   Genes: NC_019729_1_1915215_1913272

3. ATP:acetate adenylyltransferase, EC 6.2.1.1
   ATP + Acetate → PPi + Acetyl adenylate  (cytosol)
   Genes: NC_019729_1_1915215_1913272

4. acetyl adenylate:CoA acetyltransferase, EC 6.2.1.1
   CoA + Acetyl adenylate → H+ + AMP + Acetyl-CoA  (cytosol)
   Genes: NC_019729_1_1915215_1913272